AP014655.1 (sDiegoMart/coralme): Transport
Organism: an organism or community that the file does not name
45 reactions and 56 genes.
The model file names no subsystems; reactions are grouped by the subsystem or pathway that their identifiers have in BiGG, VMH, KEGG or MetaCyc, so a group may be only a fragment of its pathway.

- ATP [cytosol] + H2O [cytosol] + Glycine [periplasm] → ADP [cytosol] + Phosphate [cytosol] + H+ [cytosol] + Glycine [cytosol]. Glycine transport via ABC system, encoded by G_PA14_14100.
- Sodium [periplasm] + Glycolate [periplasm] ⇌ Sodium [cytosol] + Glycolate [cytosol]. GLYCLTt4pprev, encoded by G_PA14_22350.
- H+ [periplasm] + Octadecanoate (n-C18:0) [periplasm] → H+ [cytosol] + Octadecanoate (n-C18:0) [cytosol]. Octadecanoate transport via proton symport, encoded by G_PA14_27920.
- H+ [periplasm] + Octadecenoate (n-C18:1) [periplasm] → H+ [cytosol] + Octadecenoate (n-C18:1) [cytosol]. Octadecenoate transport via proton symport, encoded by G_PA14_27920.
- Sodium [extracellular space] + Malonate [extracellular space] ⇌ Sodium [cytosol] + Malonate [cytosol]. transport of malonate [extraorganism-cytosol](secondary symport), encoded by G_PA14_02630 and G_PA14_02640.
- ATP [cytosol] + H2O [cytosol] + D-Mannitol [extracellular space] → ADP [cytosol] + Phosphate [cytosol] + H+ [cytosol] + D-Mannitol [cytosol]. D-mannitol transport via ABC system (EC 3.6.3.-), encoded by G_PA14_34420 and G_PA14_34410 and G_PA14_34390 and G_PA14_34370.
- ATP [cytosol] + H2O [cytosol] + L-alanylglycine [extracellular space] → ADP [cytosol] + Phosphate [cytosol] + H+ [cytosol] + L-alanylglycine [cytosol]. Dipeptide transport via ABC system (ala-gly) (EC 3.6.3.23, 3.A.1.5.-), encoded by G_PA14_58440 and G_PA14_58450 and G_PA14_58470 and G_PA14_58490.
- 2 H+ [extracellular space] + Itaconate [extracellular space] ⇌ 2 H+ [cytosol] + Itaconate [cytosol]. Itaconate transport via proton symport, encoded by G_PA14_52840 and G_PA14_52820 and G_PA14_52810.
- ATP [cytosol] + H2O [cytosol] + D-Sorbitol [extracellular space] ⇌ ADP [cytosol] + Phosphate [cytosol] + H+ [cytosol] + Sorbitol [cytosol]. rJB00222 (EC 3.6.3.-), encoded by G_PA14_34370 and G_PA14_34390 and G_PA14_34410 and G_PA14_34420.
- ATP [cytosol] + H2O [cytosol] + gly-glu-L [extracellular space] → ADP [cytosol] + Phosphate [cytosol] + H+ [cytosol] + gly-glu-L [cytosol]. Dipeptide transport via ABC system (gly-glu), encoded by G_PA14_58440 and G_PA14_58450 and G_PA14_58470 and G_PA14_58490.
- ATP [cytosol] + H2O [cytosol] + gly-pro-L [extracellular space] → ADP [cytosol] + Phosphate [cytosol] + H+ [cytosol] + gly-pro-L [cytosol]. Dipeptide transport via ABC system (gly-pro-L) (EC 3.A.1.5.-), encoded by G_PA14_58440 and G_PA14_58450 and G_PA14_58470 and G_PA14_58490.
- 2-heptyl-3-hydroxy-4-quinolone [cytosol] ⇌ 2-heptyl-3-hydroxy-4-quinolone [extracellular space]. PQS release, no gene assigned.
- ATP [cytosol] + H2O [cytosol] + Phosphonate [extracellular space] → ADP [cytosol] + Phosphate [cytosol] + H+ [cytosol] + Phosphonate [cytosol]. phosphonate transport via ABC system (EC 2.7.8.37, 3.6.3.28), encoded by (G_PA14_21160 and G_PA14_21175 and G_PA14_21150 and G_PA14_21140) or (G_PA14_20400 and G_PA14_20420) or (G_PA14_20300 and G_PA14_20320 and G_PA14_20330).
- cis-2-Decenoic acid [cytosol] → cis-2-Decenoic acid [extracellular space]. rJB00285, no gene assigned.
- Sodium [extracellular space] + Citraconate [extracellular space] ⇌ Sodium [cytosol] + Citraconate [cytosol]. rJB00237, encoded by (G_PA14_52840 and G_PA14_52820 and G_PA14_52810) or (G_PA14_52810 and G_PA14_68280 and G_PA14_52840).
- Thiamine diphosphate [extracellular space] ⇌ Thiamine diphosphate [cytosol]. THMPPtex, no gene assigned.
- (2S,3S)-Butane-2,3-diol [extracellular space] ⇌ (2S,3S)-Butane-2,3-diol [periplasm]. BTDD_SStex, no gene assigned.
- (2S,3S)-Butane-2,3-diol [periplasm] ⇌ (2S,3S)-Butane-2,3-diol [cytosol]. BTDDtpp_SS, no gene assigned.
- Meso-2,3-Butanediol [extracellular space] ⇌ Meso-2,3-Butanediol [periplasm]. BTDD_mesotex, no gene assigned.
- Meso-2,3-Butanediol [periplasm] ⇌ Meso-2,3-Butanediol [cytosol]. BTDDtpp_meso, no gene assigned.
- n-Dodecane [extracellular space] ⇌ n-Dodecane [periplasm]. DODECtex, no gene assigned.
- n-Dodecane [periplasm] ⇌ n-Dodecane [cytosol]. DODECtpp, no gene assigned.
- n-Tetradecane [extracellular space] ⇌ n-Tetradecane [periplasm]. TETDECtex, no gene assigned.
- n-Tetradecane [periplasm] ⇌ n-Tetradecane [cytosol]. TETDECtpp, no gene assigned.
- n-Hexadecane [extracellular space] ⇌ n-Hexadecane [periplasm]. HEXDECtex, no gene assigned.
- n-Hexadecane [periplasm] ⇌ n-Hexadecane [cytosol]. HEXDECtpp, no gene assigned.
- N-Acetyl-L-glutamate [extracellular space] ⇌ N-Acetyl-L-glutamate [periplasm]. ACGLUtex, no gene assigned.
- N-Acetyl-L-glutamate [periplasm] ⇌ N-Acetyl-L-glutamate [cytosol]. ACGLUtpp, no gene assigned.
- 2 H+ [cytosol] + NADH [cytosol] + Ubiquinone-8 [cytosol] → NAD+ [cytosol] + H+ [periplasm] + Ubiquinol-8 [cytosol]. H+-translocating NADH:quinone oxidoreductase (EC 1.6.5.-), encoded by G_PA14_25280 and G_PA14_25305 and G_PA14_25320 and G_PA14_25330 and G_PA14_25340 and G_PA14_25350.
- 2 H+ [cytosol] + NADH [cytosol] + Ubiquinone-9 [cytosol] → NAD+ [cytosol] + H+ [periplasm] + Ubiquinol-9 [cytosol]. H+-translocating NADH:quinone oxidoreductase (EC 1.6.5.-), encoded by G_PA14_25280 and G_PA14_25305 and G_PA14_25320 and G_PA14_25330 and G_PA14_25340 and G_PA14_25350.
- reduced pyocyanin [cytosol] → reduced pyocyanin [extracellular space]. PYOH2tex, no gene assigned.
- pyocyanin [extracellular space] → pyocyanin [cytosol]. PYOtex, no gene assigned.
- phenazine-1-carboxylic acid [extracellular space] → phenazine-1-carboxylic acid [cytosol]. PCAtex, no gene assigned.
- reduced phenazine-1-carboxylic acid [cytosol] → reduced phenazine-1-carboxylic acid [extracellular space]. PCAH2tex, no gene assigned.
- Tyramine [periplasm] ⇌ Tyramine [cytosol]. TYMtpp, no gene assigned.
- 0.5 O2 [cytosol] + 3 H+ [cytosol] + Ubiquinol-8 [cytosol] → H2O [cytosol] + 3 H+ [periplasm] + Ubiquinone-8 [cytosol]. CIO3pp_q8 (EC 1.10.3.-), encoded by G_PA14_13030 and G_PA14_13040. Closed in the default model.
- 0.5 O2 [cytosol] + 3 H+ [cytosol] + Ubiquinol-9 [cytosol] → H2O [cytosol] + 3 H+ [periplasm] + Ubiquinone-9 [cytosol]. CIO3pp_q9 (EC 1.10.3.-), encoded by G_PA14_13030 and G_PA14_13040. Closed in the default model.
- 2,3-dihydroxybenzoylserine [periplasm] → 2,3-dihydroxybenzoylserine [cytosol]. Transport of 23dhbzs (to cytosol), no gene assigned.
- 2 H+ [cytosol] + 2 Ferricytochrome c [cytosol] + Ubiquinol-9 [cytosol] ⇌ 2 H+ [periplasm] + 2 Ferrocytochrome c [cytosol] + Ubiquinone-9 [cytosol]. rJB00271 (EC 1.10.2.2), encoded by G_PA14_57570 and G_PA14_57560 and G_PA14_57540.
- 2 Ferrocytochrome c [cytosol] + Hydrogen peroxide [periplasm] → 2 H2O [periplasm] + 2 Ferricytochrome c [cytosol]. Cytochrome c peroxidase (EC 1.11.1.5), encoded by G_PA14_60700.
- H+ [periplasm] + Ferrocytochrome c [cytosol] + Nitrite [periplasm] → H2O [periplasm] + Ferricytochrome c [cytosol] + Nitric oxide [periplasm]. NIR1 (EC 1.7.99.1, 1.7.2.1), encoded by (G_PA14_06750 and G_PA14_06740) or (G_PA14_06750 and G_PA14_06730).
- 2 Ferrocytochrome c [cytosol] + 2 Nitric oxide [periplasm] → H2O [periplasm] + 2 Ferricytochrome c [cytosol] + Nitrous oxide [periplasm]. NORRDX1 (EC 1.7.2.5), encoded by G_PA14_06810 and G_PA14_06830 and G_PA14_06840 and G_PA14_06740.
- 0.5 O2 [cytosol] + 4 H+ [cytosol] + 2 Ferrocytochrome c [cytosol] → H2O [cytosol] + 4 H+ [periplasm] + 2 Ferricytochrome c [cytosol]. CYTCBB4pp_1 (EC 1.9.3.1), encoded by G_PA14_44400 and G_PA14_44390 and G_PA14_44380 and G_PA14_44370 and G_PA14_72460. Closed in the default model.
- 0.5 O2 [cytosol] + 4 H+ [cytosol] + 2 Ferrocytochrome c [cytosol] → H2O [cytosol] + 4 H+ [periplasm] + 2 Ferricytochrome c [cytosol]. CYTCBB4pp_2 (EC 1.9.3.1), encoded by G_PA14_44360 and G_PA14_44390 and G_PA14_44350 and G_PA14_44340 and G_PA14_72460. Closed in the default model.
- 0.5 O2 [cytosol] + 6 H+ [cytosol] + 2 Ferrocytochrome c [cytosol] → H2O [cytosol] + 6 H+ [periplasm] + 2 Ferricytochrome c [cytosol]. CYTCAA6pp (EC 1.9.3.1), encoded by G_PA14_01290 and G_PA14_01300 and G_PA14_01310 and G_PA14_01320 and G_PA14_72460. Closed in the default model.

Genes: G_PA14_14100, G_PA14_22350, G_PA14_27920, G_PA14_02630, G_PA14_02640, G_PA14_34420, G_PA14_34410, G_PA14_34390, G_PA14_34370, G_PA14_58440, G_PA14_58450, G_PA14_58470, G_PA14_58490, G_PA14_52840, G_PA14_52820, G_PA14_52810, G_PA14_57570, G_PA14_57560, G_PA14_57540, G_PA14_60700, G_PA14_21160, G_PA14_21175, G_PA14_21150, G_PA14_21140, G_PA14_20400, G_PA14_20420, G_PA14_20300, G_PA14_20320, G_PA14_20330, G_PA14_68280, G_PA14_06750, G_PA14_06740, G_PA14_06730, G_PA14_06810, G_PA14_06830, G_PA14_06840, G_PA14_25280, G_PA14_25305, G_PA14_25320, G_PA14_25330, G_PA14_25340, G_PA14_25350, G_PA14_44400, G_PA14_44390, G_PA14_44380, G_PA14_44370, G_PA14_72460, G_PA14_44360, G_PA14_44350, G_PA14_44340, G_PA14_01290, G_PA14_01300, G_PA14_01310, G_PA14_01320, G_PA14_13030, G_PA14_13040